Pathway: Homologous recombination - Pseudoalteromonas sp. Bsw20308
KEGG pathway pbw03440
Organism: Pseudoalteromonas sp. Bsw20308 (Prokaryotes > Bacteria > other Gammaproteobacteria > Pseudoalteromonas)
Genes are placed on KEGG's reference pathway by orthology. The organism may not use every step.
Class: Genetic Information Processing > Replication and repair

Homologous recombination (HR) is essential for the accurate repair of DNA double-strand breaks (DSBs), potentially lethal lesions. HR takes place in the late S-G2 phase of the cell cycle and involves the generation of a single-stranded region of DNA, followed by strand invasion, formation of a Holliday junction, DNA synthesis using the intact strand as a template, branch migration and resolution. It is investigated that RecA/Rad51 family proteins play a central role. The breast cancer susceptibility protein Brca2 and the RecQ helicase BLM (Bloom syndrome mutated) are tumor suppressors that maintain genome integrity, at least in part, through HR.

Genes
- D172_002985: single-stranded-DNA-specific exonuclease RecJ [K07462; EC 3.1.-.-]
- D172_015775: single-stranded DNA-binding protein [K03111]
- D172_000165: DNA replication protein RecF [K03629]
- D172_013725: DNA repair protein RecO [K03584]
- recR (D172_011040): recombination protein RecR [K06187]
- D172_004660: DNA recombination/repair protein RecA [K03553]
- D172_016050: DNA polymerase I [K02335; EC 2.7.7.7]
- D172_006640: ATP-dependent DNA helicase RuvA [K03550]
- ruvB (D172_006645): ATP-dependent DNA helicase RuvB [K03551; EC 5.6.2.4]
- D172_006635: Holliday junction resolvase [K01159; EC 3.1.21.10]
- D172_006800: exonuclease V subunit beta [K03582; EC 3.1.11.5]
- D172_006795: exonuclease V subunit gamma [K03583; EC 3.1.11.5]
- D172_006805: exonuclease V subunit alpha [K03581; EC 3.1.11.5]
- dnaE (D172_012570): DNA polymerase III subunit alpha [K02337; EC 2.7.7.7]
- D172_000170: DNA polymerase III subunit beta [K02338; EC 2.7.7.7]
- D172_011050: AAA family ATPase [K02343; EC 2.7.7.7]
- D172_012150: DNA polymerase III subunit delta [K02340; EC 2.7.7.7]
- D172_007070: DNA polymerase III subunit delta' [K02341; EC 2.7.7.7]
- D172_009125: DNA polymerase III subunit epsilon [K02342; EC 2.7.7.7]
- D172_014485: DNA polymerase III subunit epsilon [K02342; EC 2.7.7.7]
- D172_005970: DNA polymerase III subunit epsilon [K02342; EC 2.7.7.7]
- D172_006130: DNA polymerase III subunit epsilon [K02342; EC 2.7.7.7]
- D172_004005: DNA polymerase III subunit chi [K02339; EC 2.7.7.7]
- D172_015900: primosomal protein N' [K04066; EC 5.6.2.4]
- D172_003915: primosomal replication protein N [K02686]
- D172_005990: primosomal protein [K04067]
